One subsystem of AGORA2 Escherichia coli 88 1042, a genome-scale metabolic model of Escherichia coli 88 1042, version 2.01: 5 reactions and 6 genes.

1. 6-phospho-3-hexuloisomerase, EC 5.3.1.27
   D-arabino-6-Phospho-hex-3-ulose <=> D-Fructose 6-phosphate  (cytosol)
   Genes: WP_001149589.1 or EC881042_RS03795
   MetaNetX MNXR85335

2. alpha,beta-Dihydroxyethyl-TPP:formaldehyde glycolaldehydetransferase
   alpha,beta-Dihydroxyethyl-ThDP + formaldehyde <=> glycerone + H+ + Thiamine diphosphate  (cytosol)
   Genes: WP_000006821.1

3. D-Xylulose-5-phosphate:formaldehyde glycolaldehydetransferase
   formaldehyde + D-xylulose 5-phosphate(2-) <=> glycerone + Glyceraldehyde 3-phosphate  (cytosol)
   Genes: WP_000006821.1

4. formaldehyde dehydrogenase, EC 1.1.1, 1.1.1.284
   hydroxymethylglutathione + NAD+ <=> S-formylglutathionate(1-) + H+ + NADH  (cytosol)
   Genes: WP_000842102.1 or EC881042_RS22125
   MetaNetX MNXR2062

5. S-(hydroxymethyl)glutathione:NADP+ oxidoreductase, EC 1.1.1.284
   S-(hydroxymethyl)glutathione(1-) + NADP+ <=> S-formylglutathionate(1-) + H+ + NADPH  (cytosol)
   Genes: WP_000646142.1 or (EC881042_RS22125 or WP_000842102.1)
   MetaNetX MNXR8605

Subsystem: Methane metabolism